# Cardiolipin Biosynthesis CL(12:0/15:0/16:0/27:0) (SMP0006067, PW006865)

Organism: Saccharomyces cerevisiae
Category: Metabolite Pathway / Metabolic

## Summary
The biosynthesis of cardiolipin (CL) begins in the endoplasmic reticulum. Glycerone phosphate interacts with an NADPH resulting in the release of NADP and glycerol 3-phosphate. Glycerol 3-phosphate reacts with glycerol-3-phosphate O-acyltransferase resulting in the release of 1-acyl-sn-glycerol 3-phosphate (lysophosphatidic acid or LysoPA). The resulting compound reacts with an acyl-CoA via lysophosphatidate acyltransferase, resulting in the release of a phosphatidic acid (PA or 1,2-diacyl-sn-glycerol 3-phosphate). Phosphatidic acid is transported to the mitochondrial outer membrane. Once in, it gets transported into the mitochondrial inner membrane. The phosphatidic acid reacts with cytidine triphosphate through a phosphatidate cytidyltransferase resulting in the release of a CDP-diacylglycerol (CDP-DG). The resulting compound reacts with a glycerol 3-phosphate through a CDP-diacylglycerol-glycerol-3-phosphate 3-phosphatidyltransferase resulting in the release of cytidine monophosphate and phosphatidylglycerophosphate (PGP). PGP reacts with phosphatidylglycerophosphatase GEP4 resulting in the release of phosphatidylglycerol (PG). PG reacts with a CDP-DG through a cardiolipin synthase resulting in the release of CL and cytidine monophosphate. Cardiolipin remodelling begins with the removal of an acyl chain to form 1-monolysocardiolipin (1-MLCL) via the lipase Cld1p. This is followed by the enzyme Taz1p transferring an acyl chain from a phospholipid (e.g. phosphatidylcholine) to reform cardiolipin.

## Reactions and transport
1. Hydrogen Ion + Glycerone phosphate + NADPH => NADP + Glycerol 3-phosphate
2. (2E)-Hexadecenoyl-CoA + Glycerol 3-phosphate => Coenzyme A + 1-palmitoylglycerol 3-phosphate; enzyme: Glycerol-3-phosphate O-acyltransferase (GPT2, SCT1)
3. Palmityl-CoA + 1-palmitoylglycerol 3-phosphate => Coenzyme A + PA(12:0/15:0); enzyme: oleoyl-CoA: lysophosphatidate acyltransferase (LOA1, ALE1, TGL4, SLC1, TGL5)
4. Transport: PA(12:0/15:0) [Mitochondrial Outer Membrane] => PA(12:0/15:0) [Inner Membrane]; transporter: Ups1/Mdm35p heterodimer (UPS1, MDM35)
5. Transport: PA(12:0/15:0) [Endoplasmic Reticulum] => PA(12:0/15:0) [Mitochondrial Outer Membrane]; transporter: ERMES COMPLEX (MMM1, MDM12, MDM10, MDM34)
6. Cytidine triphosphate + Hydrogen Ion + PA(12:0/15:0) => CDP-DG(12:0/15:0) + Pyrophosphate; enzyme: Phosphatidate cytidylyltransferase (CDS1, TAM41); EC 2.7.7.41
7. CDP-DG(12:0/15:0) + Glycerol 3-phosphate => Cytidine monophosphate + PGP(16:0/16:0) + Hydrogen Ion; enzyme: CDP-diacylglycerol--glycerol-3-phosphate 3-phosphatidyltransferase (PGS1); EC 2.7.8.5
8. Water + PGP(16:0/16:0) => PG(16:0/16:0) + Phosphate; enzyme: Phosphatidylglycerophosphatase GEP4, mitochondrial (GEP4); EC 3.1.3.27
9. PG(16:0/16:0) + CDP-DG(16:0/27:0) => Cytidine monophosphate + CL(12:0/15:0/16:0/27:0) + Hydrogen Ion; enzyme: Cardiolipin synthase (CMP-forming) (CRD1); EC 2.7.8.41
10. CL(12:0/15:0/16:0/27:0) => CL(12:0/15:0/16:0/27:0) (the change is not specified)
11. CL(12:0/15:0/16:0/27:0) => 1-MLCL(0:0/12:0/15:0/16:0); enzyme: lipase Cldp1 (CENPK1137D_3078)
12. 1-MLCL(0:0/12:0/15:0/16:0) => 2-MLCL(12:0/15:0/16:0/0:0)
13. 2-MLCL(12:0/15:0/16:0/0:0) => 2-MLCL(12:0/15:0/16:0/0:0) (the change is not specified)
14. 2-MLCL(12:0/15:0/16:0/0:0) => CL(12:0/15:0/16:0/27:0); enzyme: transacylase Taz1p (CENPK1137D_1833)

## Proteins
Glycerol-3-phosphate O-acyltransferase 2 (GPT2, P36148); Glycerol-3-phosphate O-acyltransferase 1 (SCT1, P32784); acyl-CoA:lyso-phospholipid acyltransferase (ALE1, Q08548); Probable 1-acyl-sn-glycerol-3-phosphate acyltransferase (SLC1, P33333); Lipase 4 (TGL4, P36165); Lysophosphatidic acid:oleoyl-CoA acyltransferase 1 (LOA1, Q06508); Lipase 5 (TGL5, Q12043); CDP-diacylglycerol--glycerol-3-phosphate 3-phosphatidyltransferase (PGS1, P25578); Phosphatidate cytidylyltransferase, mitochondrial (TAM41, P53230); Phosphatidylglycerophosphatase GEP4, mitochondrial (GEP4, P38812); Protein UPS1, mitochondrial (UPS1, Q05776); Mitochondrial distribution and morphology protein 34 (MDM34, P53083); Phosphatidate cytidylyltransferase (CDS1, P38221); Mitochondrial distribution and morphology protein 35 (MDM35, O60200); Maintenance of mitochondrial morphology protein 1 (MMM1, P41800); Mitochondrial distribution and morphology protein 10 (MDM10, P18409); Mitochondrial distribution and morphology protein 12 (MDM12, Q92328); Cardiolipin synthase (CMP-forming) (CRD1, Q07560); lipase Cldp1 (CENPK1137D_3078, N1P9W4); transacylase Taz1p (CENPK1137D_1833, N1NWI7)

## Metabolites
(2E)-Hexadecenoyl-CoA; 1-MLCL(0:0/12:0/15:0/16:0); 1-palmitoylglycerol 3-phosphate; 2-MLCL(12:0/15:0/16:0/0:0); CDP-DG(12:0/15:0); CDP-DG(16:0/27:0); CL(12:0/15:0/16:0/27:0); Coenzyme A; Cytidine monophosphate; Cytidine triphosphate; Glycerol 3-phosphate; Glycerone phosphate; Hydrogen Ion; NADP; NADPH; PA(12:0/15:0); PG(16:0/16:0); PGP(16:0/16:0); Palmityl-CoA; Phosphate; Pyrophosphate; Water

## References
PMID 8196651, PMID 7961476, PMID 15210723, PMID 7476212, PMID 8789261, PMID 9169874, PMID 11544256, PMID 8196765, PMID 24374639, PMID 7608137, PMID 1332308, PMID 8972579, PMID 8203164